A KEGG organism pathway
Organism: Streptococcus agalactiae NGBS572 (Prokaryotes > Bacteria > Bacilli > Streptococcus)
Genes are placed on KEGG's reference pathway by orthology. The organism may not use every step.

## Reaction sequence 1
1. Acetyl-CoA <=> Acetyl phosphate. Acetyl-CoA + Orthophosphate <=> CoA + Acetyl phosphate (R00230, EC 2.3.1.8). Catalysed by phosphate acetyltransferase: eutD (EN73_05640).
2. Acetyl phosphate <=> Acetate. ATP + Acetate <=> ADP + Acetyl phosphate (R00315, EC 2.7.2.1). Catalysed by acetate kinase: EN73_01125.

The pathway described above: Taurine and hypotaurine metabolism - Streptococcus agalactiae NGBS572
KEGG pathway sagg00430
Class: Metabolism > Metabolism of other amino acids

## Modules complete in this genome
* Phosphate acetyltransferase-acetate kinase pathway, acetyl-CoA => acetate (M00579)
